# tRNA Charging (SMP0395351)

Organism: Tannerella forsythia
Category: Metabolite Pathway / Metabolic
Propagated by homology from SMP0000820

## Description
This pathway is a compilation of Escherichia coli tRNA charging reactions involving amino acids transported into the cell. The aminoacyl-tRNA synthetase is an enzyme that attaches the appropriate amino acid onto its tRNA by catalyzing the esterification of a specific cognate amino acid or its precursor to one of all its compatible cognate tRNAs to form an aminoacyl-tRNA, which plays an important role in RNA translation. 20 different Aminoacyl-tRNA synthetases can make 20 different types of aa-tRNA for each amino acid according to the genetic code. This process is called "charging" or "loading" the tRNA with amino acid. Ribosome can transfer the amino acid from tRNA to a growing peptide after the tRNA is charged.